# RNA polymerase - Halobacterium sp. GSL-19
KEGG pathway hags03020
Organism: Halobacterium sp. GSL-19 (Prokaryotes > Archaea > Methanobacteriota > Halobacterium)
The steps and any description are KEGG's general ones. This genome's genes are matched to them by orthology.
Class: Genetic Information Processing > Transcription

Genes:
- rpoB (JT689_12230): DNA-directed RNA polymerase subunit B [K03044; EC 2.7.7.6]
- JT689_12235: DNA-directed RNA polymerase subunit B'' [K03045; EC 2.7.7.6]
- JT689_12225: DNA-directed RNA polymerase subunit A' [K03041; EC 2.7.7.6]
- rpoA2 (JT689_12220): DNA-directed RNA polymerase subunit A'' [K03042; EC 2.7.7.6]
- JT689_05945: DNA-directed RNA polymerase subunit D [K03047; EC 2.7.7.6]
- JT689_04795: DNA-directed RNA polymerase subunit L [K03056; EC 2.7.7.6]
- JT689_09600: DNA-directed RNA polymerase [K03049; EC 2.7.7.6]
- JT689_06080: RNA polymerase Rpb4 family protein [K03051; EC 2.7.7.6]
- JT689_12240: DNA-directed RNA polymerase subunit H [K03053; EC 2.7.7.6]
- JT689_05975: DNA-directed RNA polymerase subunit K [K03055; EC 2.7.7.6]
- JT689_05970: DNA-directed RNA polymerase subunit N [K03058; EC 2.7.7.6]
- JT689_02365: DNA-directed RNA polymerase subunit P [K03059; EC 2.7.7.6]
